A KEGG organism pathway
Organism: Mycobacterium avium subsp. paratuberculosis K-10 (Prokaryotes > Bacteria > Actinomycetota > Mycobacterium)
Genes are placed on KEGG's reference pathway by orthology. The organism may not use every step.

Genes:
icd1 (MAP_3455c): Icd1 [K00031; EC 1.1.1.42]
icd2 (MAP_3456c): Icd2 [K00031; EC 1.1.1.42]
MAP_2101: hypothetical protein [K00232; EC 1.3.3.6]
aao (MAP_1629c): Aao [K00273; EC 1.4.3.3]
MAP_2004: hypothetical protein [K00803; EC 2.5.1.26]
MAP_3194: hypothetical protein [K01640; EC 4.1.3.4]
far (MAP_0785): Far [K01796; EC 5.1.99.4]
mcr (MAP_2638c): Mcr [K01796; EC 5.1.99.4]
MAP_0680: hypothetical protein [K01897; EC 6.2.1.3]
fadD15 (MAP_1925): FadD15 [K01897; EC 6.2.1.3]
MAP_3659: hypothetical protein [K01897; EC 6.2.1.3]
MAP_3299c: hypothetical protein [K03426; EC 3.6.1.22]
MAP_1725c: hypothetical protein [K03781; EC 1.11.1.6]
MAP_2744c: hypothetical protein [K03781; EC 1.11.1.6]
catB (MAP_3236): CatB [K03781; EC 1.11.1.6]
MAP_3682: hypothetical protein [K03781; EC 1.11.1.6]
MAP_3683: hypothetical protein [K03781; EC 1.11.1.6]
sodA (MAP_0187c): SodA [K04564; EC 1.15.1.1]
MAP_2131c: hypothetical protein [K04565; EC 1.15.1.1]
sodC (MAP_3921): SodC [K04565; EC 1.15.1.1]
MAP_4272c: hypothetical protein [K04565; EC 1.15.1.1]

Name of this pathway: Peroxisome - Mycobacterium avium subsp. paratuberculosis K-10
KEGG pathway mpa04146
Class: Cellular Processes > Transport and catabolism
